Achromobacter xylosoxidans GCA_001558755.2 (cristalzucsd/Achromobacter_xylosoxidans): Alternate Carbon Metabolism (part 1 of 2)
Organism: Achromobacter xylosoxidans
169 reactions and 153 genes.
The model file names no subsystems; reactions are grouped by the subsystem or pathway that their identifiers have in BiGG, VMH, KEGG or MetaCyc, so a group may be only a fragment of its pathway.

- Alpha-D-Ribose 1-phosphate ⇌ Alpha-D-Ribose 5-phosphate in the cytoplasm. Phosphopentomutase (EC 5.4.2.7, 5.4.2.2), encoded by G_AMG39549__46__1 [AMG39549.1] or G_AMG38627__46__1 [AMG38627.1]. MetaNetX MNXR103115.
- Alpha-D-Ribose 5-phosphate + H2O → D-Ribose + Phosphate in the cytoplasm. Ribose 5-phosphate phosphatase, encoded by G_AMG34954__46__1 [AMG34954.1]. MetaNetX MNXR103410.
- D-Ribose + ATP → Alpha-D-Ribose 5-phosphate + H+ + ADP in the cytoplasm. Ribokinase (EC 2.7.1.15), encoded by G_AMG37050__46__1 [AMG37050.1]. MetaNetX MNXR103431.
- D-Ribulose 5-phosphate ⇌ D-Arabinose 5-phosphate in the cytoplasm. Arabinose-5-phosphate isomerase (EC 5.3.1.13), encoded by G_AMG38269__46__1 [AMG38269.1]. Rhea 23105, 23107; KEGG R01530; MetaNetX MNXR95132.
- Nicotinamide adenine dinucleotide phosphate + H2O + Acetaldehyde → Acetate + 2 H+ + Nicotinamide adenine dinucleotide phosphate - reduced in the cytoplasm. Aldehyde dehydrogenase (acetaldehyde, NADP) (EC 1.2.1.4, 1.2.1.-, 1.2.1.5), encoded by G_AMG39675__46__1 [AMG39675.1] or G_AMG37514__46__1 [AMG37514.1] or G_AMG38692__46__1 [AMG38692.1] or G_AMG35323__46__1 [AMG35323.1] or G_AMG37986__46__1 [AMG37986.1]. Rhea 25298, 25300; KEGG R00711; MetaNetX MNXR95750.
- L-Rhamnose ⇌ L-Rhamnulose in the cytoplasm. L-rhamnose isomerase (EC 5.3.1.14), no gene assigned. Rhea 23161, 23163; KEGG R02437; MetaNetX MNXR104038.
- ATP + L-Rhamnulose → H+ + ADP + L-Rhamnulose 1-phosphate in the cytoplasm. Rhamnulokinase (EC 2.7.1.5), no gene assigned. Rhea 20119, 20117; KEGG R03014; MetaNetX MNXR104039.
- L-Rhamnulose 1-phosphate ⇌ Dihydroxyacetone phosphate + L-Lactaldehyde in the cytoplasm. Rhamnulose-1-phosphate aldolase (EC 4.1.2.19), encoded by G_AMG39695__46__1 [AMG39695.1]. Rhea 19689, 19691; KEGG R02263; MetaNetX MNXR104043.
- D-Tagatose 1,6-biphosphate ⇌ Dihydroxyacetone phosphate + Glyceraldehyde 3-phosphate in the cytoplasm. Tagatose-bisphosphate aldolase (EC 4.1.2.40), encoded by G_AMG39127__46__1 [AMG39127.1]. Rhea 22949, 22950; KEGG R01069; MetaNetX MNXR104798.
- Glycerol 3-phosphate + Nicotinamide adenine dinucleotide phosphate ⇌ Dihydroxyacetone phosphate + H+ + Nicotinamide adenine dinucleotide phosphate - reduced in the cytoplasm. Glycerol-3-phosphate dehydrogenase (NADP) (EC 1.1.1.94), encoded by G_AMG38312__46__1 [AMG38312.1]. Rhea 11096, 11099; KEGG R00844; MetaNetX MNXR99877.
- Dihydroxyacetone phosphate + H2O → Phosphate + Dihydroxyacetone in the cytoplasm. Alkaline phosphatase (EC 3.1.3.2, 3.1.3.1), encoded by G_AMG35755__46__1 [AMG35755.1] or G_AMG39498__46__1 [AMG39498.1]. Rhea 51731, 51728; KEGG R01010; MetaNetX MNXR95764.
- Phosphoenolpyruvate + Dihydroxyacetone → Dihydroxyacetone phosphate + Pyruvate in the cytoplasm. Dihydroxyacetone phosphotransferase (EC 2.7.1.121), encoded by G_AMG36032__46__2 [AMG36032.2]. Rhea 18383, 18382; KEGG R01012; MetaNetX MNXR97364.
- L-Fuculose 1-phosphate ⇌ Dihydroxyacetone phosphate + L-Lactaldehyde in the cytoplasm. L-fuculose 1-phosphate aldolase (EC 4.1.2.17), encoded by G_AMG38346__46__1 [AMG38346.1]. Rhea 12934, 12936; KEGG R02262; MetaNetX MNXR99470.
- H+ + L-Lactaldehyde + Nicotinamide adenine dinucleotide - reduced ⇌ Nicotinamide adenine dinucleotide + (S)-Propane-1,2-diol in the cytoplasm. Lacaldehyde reductase (S-propane-1,2-diol forming) (EC 1.1.1.77), encoded by G_AMG37986__46__1 [AMG37986.1]. Rhea 15936, 15935; KEGG R02258; MetaNetX MNXR95714.
- Nicotinamide adenine dinucleotide + L-Lactaldehyde + H2O → 2 H+ + L-Lactate + Nicotinamide adenine dinucleotide - reduced in the cytoplasm. Lactaldehyde dehydrogenase (EC 1.2.1.22), encoded by G_AMG39348__46__1 [AMG39348.1] or G_AMG37561__46__1 [AMG37561.1] or G_AMG37561__46__1 [AMG37561.1] or G_AMG37561__46__1 [AMG37561.1] or G_AMG36523__46__1 [AMG36523.1] or G_AMG36045__46__1 [AMG36045.1] or G_AMG38498__46__1 [AMG38498.1] or G_AMG37985__46__1 [AMG37985.1]. Rhea 14279, 14277; KEGG R01446; MetaNetX MNXR101018.
- 2-dehydro-3-deoxy-L-rhamnonate ⇌ L-Lactaldehyde + Pyruvate in the cytoplasm. 2-keto-3-deoxy-L-rhamnonate aldolase, encoded by G_AMG39859__46__1 [AMG39859.1].
- H+ + L-Lactaldehyde + Nicotinamide adenine dinucleotide phosphate - reduced → Nicotinamide adenine dinucleotide phosphate + (S)-Propane-1,2-diol in the cytoplasm. Lacaldehyde reductase (S-propane-1,2-diol forming), encoded by G_AMG39162__46__1 [AMG39162.1] or G_AMG35362__46__1 [AMG35362.1].
- Methylisocitrate ⇌ Succinate + Pyruvate in the cytoplasm. Methylisocitrate lyase (EC 4.1.3.30), encoded by G_AMG36624__46__1 [AMG36624.1] or G_AMG36624__46__1 [AMG36624.1]. Rhea 16812, 16811; KEGG R00409; MetaNetX MNXR101415.
- 2-dehydro-3-deoxy-D-arabinonate ⇌ Pyruvate + Glycolaldehyde in the cytoplasm. 2-dehydro-3-deoxy-D-arabinonate Aldolase, encoded by G_AMG39425__46__1 [AMG39425.1].
- 2-Dehydro-3-deoxy-D-galactonate 6-phosphate ⇌ Glyceraldehyde 3-phosphate + Pyruvate in the cytoplasm. 2-dehydro-3-deoxy-6-phosphogalactonate aldolase (EC 4.1.2.21, 4.1.2.55), encoded by G_AMG38486__46__1 [AMG38486.1]. Rhea 24464, 24466; KEGG R01064; MetaNetX MNXR97220.
- Glyceraldehyde 3-phosphate + H2O → D-Glyceraldehyde + Phosphate in the cytoplasm. Glyceraldehyde-3-phosphate phosphatase, encoded by G_AMG34954__46__1 [AMG34954.1].
- D-Glyceraldehyde + H+ + Nicotinamide adenine dinucleotide - reduced ⇌ Nicotinamide adenine dinucleotide + Glycerol in the cytoplasm. Alcohol dehydrogenase (glycerol) (EC 1.1.1.72, 1.1.1.21), encoded by G_AMG39162__46__1 [AMG39162.1]. Rhea 30029, 30027; KEGG R01036; MetaNetX MNXR95709.
- ATP + Glycerol → H+ + Glycerol 3-phosphate + ADP in the cytoplasm. Glycerol kinase (EC 2.7.1.30), encoded by G_AMG37389__46__1 [AMG37389.1]. Rhea 21644, 21645; KEGG R00847; MetaNetX MNXR100348.
- Glycerol 3-phosphate + H2O → Phosphate + Glycerol in the cytoplasm. Glycerol-3-phosphatase (EC 3.1.3.2, 3.1.3.21), encoded by G_AMG39498__46__1 [AMG39498.1]. KEGG R00841; MetaNetX MNXR99894.
- Nicotinamide adenine dinucleotide + Glycerol → H+ + Dihydroxyacetone + Nicotinamide adenine dinucleotide - reduced in the cytoplasm. Glycerol dehydrogenase (EC 1.1.1.6), encoded by G_AMG39606__46__1 [AMG39606.1]. Rhea 13770, 13772; KEGG R01034; MetaNetX MNXR100326.
- Propanoyl-CoA + Succinate → Propionate (n-C3:0) + Succinyl-CoA in the cytoplasm. Propanoyl-CoA: succinate CoA-transferase (EC 2.8.3.1), encoded by G_AMG39256__46__1 [AMG39256.1]. MetaNetX MNXR103103.
- ATP + Propionate (n-C3:0) + Coenzyme A → ADP + Phosphate + Propanoyl-CoA in the cytoplasm. Acetate-CoA ligase (ADP-forming) (EC 6.2.1.13), encoded by G_AMG36659__46__1 [AMG36659.1] or G_AMG36662__46__1 [AMG36662.1]. MetaNetX MNXR95221.
- Phosphate + Propanoyl-CoA → Propanoyl phosphate + Coenzyme A in the cytoplasm. Phosphate acetyltransferase (EC 2.3.1.8, 2.3.1.222), encoded by G_AMG35000__46__1 [AMG35000.1] or G_AMG39086__46__1 [AMG39086.1]. Rhea 28046, 28049; KEGG R00921; MetaNetX MNXR102416.
- Propanoyl phosphate + ADP ⇌ ATP + Propionate (n-C3:0) in the cytoplasm. Propionate kinase (EC 2.7.2.15), encoded by G_AMG39085__46__1 [AMG39085.1]. MetaNetX MNXR95897.
- Propanoyl-CoA + Nicotinamide adenine dinucleotide phosphate ⇌ H+ + Nicotinamide adenine dinucleotide phosphate - reduced + Propenoyl-CoA in the cytoplasm. Propanoyl-CoA:NADP+ 2-oxidoreductase (EC 1.3.1.-, 1.3.1.84), encoded by G_AMG39162__46__1 [AMG39162.1]. Rhea 26456, 26455; KEGG R00919; MetaNetX MNXR102415.
- Propanoyl-CoA + H2O + Oxaloacetate → H+ + 2-Methylcitrate + Coenzyme A in the cytoplasm. 2-methylcitrate synthase (EC 2.3.3.5), encoded by G_AMG36625__46__1 [AMG36625.1]. Rhea 23781, 23780; KEGG R00931; MetaNetX MNXR101417.
- 2-Methylcitrate → Cis-2-Methylaconitate + H2O in the cytoplasm. 2-methylcitrate dehydratase (EC 4.2.1.79), encoded by G_AMG36626__46__1 [AMG36626.1]. Rhea 17725, 17728; KEGG R04424; MetaNetX MNXR101413.
- Cis-2-Methylaconitate + H2O ⇌ Methylisocitrate in the cytoplasm. 2-methylisocitrate dehydratase (EC 4.2.1.99), encoded by G_AMG36626__46__1 [AMG36626.1] or G_AMG38540__46__1 [AMG38540.1] or G_AMG38540__46__1 [AMG38540.1]. Rhea 17943, 17944; KEGG R04425; MetaNetX MNXR101580.
- D-Mannonate → 2-Dehydro-3-deoxy-D-gluconate + H2O in the cytoplasm. D-mannonate hydrolyase (EC 4.2.1.8), encoded by G_AMG37425__46__1 [AMG37425.1]. Rhea 20098, 20097; KEGG R05606; MetaNetX MNXR138624.
- 2-Dehydro-3-deoxy-D-gluconate + ATP → H+ + ADP + 2-Dehydro-3-deoxy-D-gluconate 6-phosphate in the cytoplasm. 2-dehydro-3-deoxygluconokinase (EC 2.7.1.45, 2.7.1.178), encoded by G_AMG37006__46__1 [AMG37006.1]. Rhea 14799, 14797; KEGG R01541; MetaNetX MNXR138209.
- D-Mannose 1-phosphate ⇌ D-Mannose 6-phosphate in the cytoplasm. Phosphomannomutase (EC 5.4.2.8), encoded by G_AMG39549__46__1 [AMG39549.1] or G_AMG38627__46__1 [AMG38627.1]. Rhea 11141, 11143; KEGG R01818; MetaNetX MNXR101729.
- D-Mannose 6-phosphate ⇌ D-Fructose 6-phosphate in the cytoplasm. Mannose-6-phosphate isomerase (EC 5.3.1.8), encoded by G_AMG36001__46__1 [AMG36001.1] or G_AMG39545__46__1 [AMG39545.1]. KEGG R01819; MetaNetX MNXR101382.
- Nicotinamide adenine dinucleotide + D-Sorbitol 6-phosphate ⇌ H+ + D-Fructose 6-phosphate + Nicotinamide adenine dinucleotide - reduced in the cytoplasm. Sorbitol-6-phosphate dehydrogenase (EC 1.1.1.140), encoded by G_AMG39603__46__1 [AMG39603.1]. Rhea 19840, 19839; KEGG R05607; MetaNetX MNXR104285.
- Allulose 6-phosphate ⇌ D-Fructose 6-phosphate in the cytoplasm. Allulose 6-phosphate epimerase (EC 5.1.3.-), encoded by G_AMG37555__46__1 [AMG37555.1]. KEGG R09031; MetaNetX MNXR95774.
- H2O + D-Fructose 6-phosphate → D-Fructose + Phosphate in the cytoplasm. D-fructose 6-phosphate phosphatase, encoded by G_AMG34954__46__1 [AMG34954.1]. MetaNetX MNXR99077.
- D-Glucose ⇌ D-Fructose in the cytoplasm. Xylose isomerase (EC 5.3.1.5), no gene assigned. Rhea 28546, 28547; KEGG R00307; MetaNetX MNXR105254.
- D-Fructose + ATP → H+ + ADP + D-Fructose 6-phosphate in the cytoplasm. Hexokinase (D-fructose:ATP) (EC 2.7.1.1, 2.7.1.4), no gene assigned. KEGG R00867; MetaNetX MNXR100614.
- H2O + D-Mannose 6-phosphate → Phosphate + D-Mannose in the cytoplasm. Mannose 6-phosphate phosphatase, encoded by G_AMG34954__46__1 [AMG34954.1]. Rhea 28556, 28557; MetaNetX MNXR101671.
- UDPglucose ⇌ UDPgalactose in the cytoplasm. UDPglucose 4-epimerase (EC 5.1.3.2), encoded by G_AMG40440__46__1 [AMG40440.1] or G_AMG38634__46__1 [AMG38634.1] or G_AMG38499__46__1 [AMG38499.1] or G_AMG38136__46__1 [AMG38136.1]. Rhea 22170, 22168; KEGG R00291; MetaNetX MNXR143428.
- 2-Phosphoglycolate + H2O → Glycolate + Phosphate in the cytoplasm. Phosphoglycolate phosphatase (EC 3.1.3.18), encoded by G_AMG37556__46__1 [AMG37556.1]. Rhea 14369, 14371; KEGG R01334; MetaNetX MNXR102543.
- Glycolate + 2-Demethylmenaquinone 8 → Glyoxylate + 2-Demethylmenaquinol 8 in the cytoplasm. Glycolate oxidase, encoded by G_AMG36400__46__1 [AMG36400.1] and G_AMG36401__46__1 [AMG36401.1] and G_AUZ18057__46__1 [AUZ18057.1]. MetaNetX MNXR100341.
- Glycolate + Ubiquinone-8 → Glyoxylate + Ubiquinol-8 in the cytoplasm. Glycolate oxidase, encoded by G_AMG36400__46__1 [AMG36400.1] and G_AMG36401__46__1 [AMG36401.1] and G_AUZ18057__46__1 [AUZ18057.1]. MetaNetX MNXR100339.
- Adenosine + H2O → D-Ribose + Adenine in the cytoplasm. Adenosine hydrolase (EC 3.2.2.8, 3.2.2.7, 3.2.2.1), encoded by G_AMG38415__46__1 [AMG38415.1]. Rhea 18672, 18671; KEGG R01245; MetaNetX MNXR95459.
- D-Glucose 1-phosphate ⇌ D-Glucose 6-phosphate in the cytoplasm. Phosphoglucomutase (EC 5.4.2.2, 5.4.2.8, 5.4.2.5), encoded by G_AMG39549__46__1 [AMG39549.1] or G_AMG38627__46__1 [AMG38627.1]. KEGG R08639; MetaNetX MNXR102548.
- D-Fructose 1-phosphate + ATP → H+ + ADP + D-Fructose 1,6-bisphosphate in the cytoplasm. Fructose-1-phosphate kinase (EC 2.7.1.56), no gene assigned. Rhea 14216, 14213; MetaNetX MNXR99652.
- H2O + Alpha,alpha'-Trehalose 6-phosphate → Phosphate + Trehalose in the cytoplasm. Trehalose-phosphatase (EC 3.1.3.12), encoded by G_AMG39085__46__1 [AMG39085.1]. Rhea 23420, 23423; KEGG R02778, R06228; MetaNetX MNXR104926.
- H+ + 2,5-diketo-D-gluconate + Nicotinamide adenine dinucleotide phosphate - reduced → 2-Dehydro-L-gulonate + Nicotinamide adenine dinucleotide phosphate in the cytoplasm. 2,5-diketo-D-gluconate reductase, encoded by G_AMG38868__46__1 [AMG38868.1] or G_AMG35987__46__1 [AMG35987.1]. MetaNetX MNXR97489.
- H+ + 2-Dehydro-L-gulonate + Nicotinamide adenine dinucleotide phosphate - reduced → D-Gluconate + Nicotinamide adenine dinucleotide phosphate in the cytoplasm. 2-Dehydro-L-gulonate reductase to gluconate (NADPH), encoded by G_AMG34772__46__1 [AMG34772.1]. MetaNetX MNXR94786.
- ATP + D-Gluconate → H+ + ADP + 6-Phospho-D-gluconate in the cytoplasm. Gluconokinase (EC 2.7.1.12), no gene assigned. Rhea 19434, 19436; KEGG R01737; MetaNetX MNXR100390.
- 6-Phospho-D-gluconate + H2O → Phosphate + D-Gluconate in the cytoplasm. Phosphogluconate phosphatase, encoded by G_AMG38924__46__1 [AMG38924.1].
- Nicotinamide adenine dinucleotide + D-Gluconate ⇌ H+ + 5-Dehydro-D-gluconate + Nicotinamide adenine dinucleotide - reduced in the cytoplasm. 5-keto-D-gluconate 5-reductase, encoded by G_AMG37883__46__2 [AMG37883.2] or G_AMG36870__46__1 [AMG36870.1].
- H+ + 5-Dehydro-D-gluconate + Nicotinamide adenine dinucleotide phosphate - reduced → D-Gluconate + Nicotinamide adenine dinucleotide phosphate in the cytoplasm. 5-dehydro-D-gluconate reductase (EC 1.1.1.69), encoded by G_AMG37883__46__2 [AMG37883.2]. Rhea 23937, 23939; KEGG R01740; MetaNetX MNXR95065.
- H+ + 5-Dehydro-D-gluconate + Nicotinamide adenine dinucleotide phosphate - reduced → L-Idonate + Nicotinamide adenine dinucleotide phosphate in the cytoplasm. L-indonate 5-dehydrogenase (NADP) (EC 1.1.1.264), encoded by G_AMG37428__46__1 [AMG37428.1]. Rhea 21176, 21179; KEGG R05684; MetaNetX MNXR100802.
- H+ + 5-Dehydro-D-gluconate + Nicotinamide adenine dinucleotide - reduced ⇌ L-Idonate + Nicotinamide adenine dinucleotide in the cytoplasm. L-idonate 5-dehydrogenase (EC 1.1.1.264, 1.1.1.366), encoded by G_AMG37428__46__1 [AMG37428.1]. Rhea 21175, 21173; KEGG R05683; MetaNetX MNXR100801.
- H+ + 2-Dehydro-L-gulonate + Nicotinamide adenine dinucleotide - reduced → Nicotinamide adenine dinucleotide + D-Gluconate in the cytoplasm. 2-Dehydro-L-gulonate reductase to gluconate (NADH), encoded by G_AMG34772__46__1 [AMG34772.1]. MetaNetX MNXR94785.
- H+ + 2-Dehydro-L-gulonate + Nicotinamide adenine dinucleotide phosphate - reduced → L-Idonate + Nicotinamide adenine dinucleotide phosphate in the cytoplasm. 2-dehydro-L-gulonate reductase (NADPH), encoded by G_AMG34772__46__1 [AMG34772.1]. MetaNetX MNXR94788.
- H+ + 2-Dehydro-L-gulonate + Nicotinamide adenine dinucleotide - reduced → L-Idonate + Nicotinamide adenine dinucleotide in the cytoplasm. 2-dehydro-L-gulonate reductase (NADH), encoded by G_AMG34772__46__1 [AMG34772.1]. MetaNetX MNXR94787.
- L-Arabinose ⇌ L-Ribulose in the cytoplasm. L-arabinose isomerase (EC 5.3.1.4, 5.3.1.5), no gene assigned. MetaNetX MNXR95922.
- ATP + L-Ribulose → H+ + ADP + L-Ribulose 5-phosphate in the cytoplasm. L-ribulokinase (L-ribulose) (EC 2.7.1.16), no gene assigned. Rhea 22075, 22072; KEGG R02439; MetaNetX MNXR103433.
- L-Ribulose 5-phosphate ⇌ D-Xylulose 5-phosphate in the cytoplasm. L-ribulose-phosphate 4-epimerase (EC 5.1.3.4), encoded by G_AMG35853__46__1 [AMG35853.1]. Rhea 22370, 22371; KEGG R05850; MetaNetX MNXR103434.
- L-ascorbate-6-phosphate + H2O → 3-keto-L-gulonate-6-phosphate + H+ in the cytoplasm. L-ascorbate 6-phosphate lactonase (EC 3.1.1.-), no gene assigned. Rhea 28803, 28804; KEGG R07677; MetaNetX MNXR138067.
- 3-keto-L-gulonate-6-phosphate + H+ → L-Xylulose 5-phosphate + CO2 in the cytoplasm. 3-keto-L-gulonate 6-phosphate decarboxylase (EC 4.1.1.85), no gene assigned. Rhea 14353, 14356; KEGG R07125; MetaNetX MNXR100935.
- L-Xylulose 5-phosphate → L-Ribulose 5-phosphate in the cytoplasm. L-xylulose 5-phosphate 3-epimerase (EC 5.-.-.-, 5.1.3.22), no gene assigned. Rhea 18498, 18500; KEGG R03244; MetaNetX MNXR105224.
- H2O + 2-Hydroxy-6-oxonona-2,4-diene-1,9-dioate → H+ + Succinate + 2-Oxopent-4-enoate in the cytoplasm. 2-hydroxy-6-ketonona-2,4-dienedioic acid hydrolase (EC 3.7.1.14), encoded by G_AMG38395__46__1 [AMG38395.1]. MetaNetX MNXR138518.
- H2O + 2-Oxopent-4-enoate → 4-Hydroxy-2-oxopentanoate in the cytoplasm. 2-oxopent-4-enoate hydratase (EC 4.2.1.80), encoded by G_AMG35243__46__1 [AMG35243.1] or G_AMG39860__46__1 [AMG39860.1]. Rhea 22582, 22581; MetaNetX MNXR126136.
- 2(alpha-D-Mannosyl-6-phosphate)-D-glycerate + H2O → (R)-Glycerate + D-Mannose 6-phosphate in the cytoplasm. 2-O-alpha-mannosyl-6-phosphate-D-glycerate hydrolase (EC 3.2.1.170), encoded by G_AMG38674__46__1 [AMG38674.1]. KEGG R09645; MetaNetX MNXR101397.
- H+ + 2-Hydroxy-3-oxopropanoate + Nicotinamide adenine dinucleotide - reduced ⇌ Nicotinamide adenine dinucleotide + (R)-Glycerate in the cytoplasm. Tartronate semialdehyde reductase (EC 1.1.1.60), encoded by G_AMG37165__46__1 [AMG37165.1]. Rhea 18846, 18845; KEGG R01745; MetaNetX MNXR100682.
- N-Acetyl-D-mannosamine 6-phosphate ⇌ N-Acetyl-D-glucosamine 6-phosphate in the cytoplasm. N-acetylmannosamine 6-phosphate epimerase (EC 5.1.3.9), encoded by G_AMG37496__46__1 [AMG37496.1]. Rhea 25259, 25257; KEGG R02087; MetaNetX MNXR95804.
- N-Acetyl-D-glucosamine 6-phosphate + H2O → Acetate + D-Glucosamine 6-phosphate in the cytoplasm. N-acetylglucosamine-6-phosphate deacetylase (EC 3.5.1.25), no gene assigned. Rhea 22936, 22938; KEGG R02059; MetaNetX MNXR95528.
- H2O + D-Glucosamine 6-phosphate → Ammonium + D-Fructose 6-phosphate in the cytoplasm. Glucosamine-6-phosphate deaminase (EC 3.5.99.6), no gene assigned. KEGG R00765; MetaNetX MNXR99905.
- 2-Oxoglutarate + O2 + Taurine → H+ + Sulfite + Aminoacetaldehyde + Succinate + CO2 in the cytoplasm. Taurine dioxygenase (EC 1.14.11.17), encoded by G_AMG37951__46__1 [AMG37951.1]. Rhea 15909, 15910; KEGG R05320; MetaNetX MNXR104730.
- H2O + Maltotriose → Maltose + D-Glucose in the cytoplasm. Maltodextrin glucosidase (maltotriose) (EC 3.2.1.20), encoded by G_AUZ18105__46__1 [AUZ18105.1]. MetaNetX MNXR101619.
- Maltose + Maltopentaose → D-Glucose + Maltohexaose in the cytoplasm. Amylomaltase (maltopentaose) (EC 2.4.1.25), encoded by G_AUZ18213__46__1 [AUZ18213.1]. MetaNetX MNXR95802.
- Maltohexaose + H2O → D-Glucose + Maltopentaose in the cytoplasm. Maltodextrin glucosidase (maltohexaose) (EC 3.2.1.20), encoded by G_AUZ18105__46__1 [AUZ18105.1]. MetaNetX MNXR101622.
- Maltopentaose + H2O → D-Glucose + Maltotetraose in the cytoplasm. Maltodextrin glucosidase (maltopentaose) (EC 3.2.1.20, 3.2.1.74), encoded by G_AUZ18105__46__1 [AUZ18105.1]. MetaNetX MNXR101621.
- Maltose + Maltotetraose → D-Glucose + Maltopentaose in the cytoplasm. Amylomaltase (maltotetraose) (EC 2.4.1.25), encoded by G_AUZ18213__46__1 [AUZ18213.1]. MetaNetX MNXR95801.
- Maltose + Maltohexaose → D-Glucose + Maltoheptaose in the cytoplasm. Amylomaltase (maltohexaose) (EC 2.4.1.25), encoded by G_AUZ18213__46__1 [AUZ18213.1]. MetaNetX MNXR95803.
- H2O + Maltoheptaose → D-Glucose + Maltohexaose in the cytoplasm. Maltodextrin glucosidase (maltoheptaose) (EC 3.2.1.20), encoded by G_AUZ18105__46__1 [AUZ18105.1]. MetaNetX MNXR101623.
- Maltose + Maltotriose → D-Glucose + Maltotetraose in the cytoplasm. Amylomaltase (maltotriose) (EC 2.4.1.25), encoded by G_AUZ18213__46__1 [AUZ18213.1]. MetaNetX MNXR95800.
- N-Acetylneuraminate → N-Acetyl-D-mannosamine + Pyruvate in the cytoplasm. N-Acetylneuraminate lyase (EC 4.1.3.3), encoded by G_AMG39425__46__1 [AMG39425.1]. Rhea 23297, 23298; KEGG R01811; MetaNetX MNXR95296.
- Nicotinamide adenine dinucleotide + D-Malate → Pyruvate + Nicotinamide adenine dinucleotide - reduced + CO2 in the cytoplasm. Malate decarboxylating oxidoreductase (decarboxylating) (EC 1.1.1.83), encoded by G_AMG36222__46__1 [AMG36222.1]. Rhea 18366, 18365; KEGG R00215; MetaNetX MNXR101339.
- H2O + UDPgalactose → Alpha-D-Galactose 1-phosphate + 2 H+ + UMP in the periplasm. UDPgalactose pyrophosphohydrolase (EC 3.6.1.45), encoded by G_AUZ18131__46__1 [AUZ18131.1]. MetaNetX MNXR105060.
- H2O + UDP-N-acetyl-D-glucosamine → 2 H+ + N-Acetyl-D-glucosamine 1-phosphate + UMP in the periplasm. UDP-N-acetyl-D-glucosamine pyrophosphohydrolase (periplasm) (EC 3.6.1.45), encoded by G_AUZ18131__46__1 [AUZ18131.1]. MetaNetX MNXR105020.
- H2O + UDP-N-acetyl-D-galactosamine → 2 H+ + N-Acetyl-D-galactosamine 1-phosphate + UMP in the periplasm. UDP-N-acetyl-D-galactosamine pyrophosphohydrolase (periplasm) (EC 3.6.1.45), encoded by G_AUZ18131__46__1 [AUZ18131.1]. MetaNetX MNXR105017.
- H2O + UDP-D-glucuronate → 2 H+ + D-Glucuronate 1-phosphate + UMP in the periplasm. UDP-D-glucuronate pyrophosphohydrolase (periplasm), encoded by G_AUZ18131__46__1 [AUZ18131.1]. Rhea 29562, 29559; MetaNetX MNXR105055.